1752-0509-4-140-s5 (pvilaca/metabolicmodels): Transport, Extracellular (part 2 of 3)
Organism: Mus musculus
516 reactions and 167 genes.

- Formate [cytosol] + 2 Chloride [extracellular space] → 2 Chloride [cytosol] + Formate [extracellular space]. Chloride transport via formate countertransport (2:1), encoded by (Slc26a6) or (Slc26a6) or (Slc26a6).
- 2 Chloride [extracellular space] + Sodium [extracellular space] + Ammonium [extracellular space] ⇌ 2 Chloride [cytosol] + Sodium [cytosol] + Ammonium [cytosol]. Na+-K+-Cl- cotransport (NH4+), encoded by (Slc12a1) or (Slc12a2).
- 2 Chloride [extracellular space] + Potassium [extracellular space] + Sodium [extracellular space] ⇌ 2 Chloride [cytosol] + Potassium [cytosol] + Sodium [cytosol]. Na+-K+-Cl- cotransport, encoded by (Slc12a1) or (Slc12a2).
- Chloride [cytosol] + 2 Sulfate [extracellular space] → 2 Sulfate [cytosol] + Chloride [extracellular space]. Sulfate transport via chloride countertransport (2:1), encoded by (Slc26a6) or (Slc26a6) or (Slc26a6).
- Bicarbonate [cytosol] + 2 Chloride [extracellular space] → 2 Chloride [cytosol] + Bicarbonate [extracellular space]. Chloride transport via bicarbonate countertransport (2:1), encoded by (Slc26a6) or (Slc26a6) or (Slc26a6).
- 2 Bicarbonate [extracellular space] + Sodium [extracellular space] ⇌ 2 Bicarbonate [cytosol] + Sodium [cytosol]. Bicarbonate transport (Na/HCO3 1:2 cotransport), encoded by (Slc4a5) or (Slc4a4) or (Slc4a5) or (Slc4a5) or (Slc4a5).
- 3 Bicarbonate [extracellular space] + Sodium [extracellular space] ⇌ 3 Bicarbonate [cytosol] + Sodium [cytosol]. Bicarbonate transport (Na/HCO3 1:3 cotransport), encoded by (Slc4a5) or (Slc4a4) or (Slc4a5) or (Slc4a5) or (Slc4a5).
- 2 Bicarbonate [cytosol] + Chloride [extracellular space] → Chloride [cytosol] + 2 Bicarbonate [extracellular space]. Chloride transport via bicarbonate countertransport, encoded by (Slc26a8) or (Slc26a4) or (Slc26a8) or (Slc26a9) or (Slc26a3) or (Slc26a9) or (Slc26a2) or (Slc26a7) or (Slc26a7).
- Bicarbonate [extracellular space] + Sodium [extracellular space] ⇌ Bicarbonate [cytosol] + Sodium [cytosol]. Bicarbonate transport (Na/HCO3 cotransport), encoded by Slc4a7.
- 2 Bicarbonate [cytosol] + Oxalate [extracellular space] → Oxalate [cytosol] + 2 Bicarbonate [extracellular space]. Oxalate transport via bicarbonate countertransport, encoded by (Slc26a2) or (Slc26a1) or (Slc26a1) or (Slc26a1) or (Slc26a3).
- Bicarbonate [cytosol] + Prostaglandin D2 [extracellular space] ⇌ Prostaglandin D2 [cytosol] + Bicarbonate [extracellular space]. Prostaglandin transport via bicarbonate countertransport, encoded by Slco2a1.
- Bicarbonate [cytosol] + Prostaglandin E1 [extracellular space] ⇌ Prostaglandin E1 [cytosol] + Bicarbonate [extracellular space]. Prostaglandin transport via bicarbonate countertransport, encoded by Slco2a1.
- Bicarbonate [cytosol] + Prostaglandin E2 [extracellular space] ⇌ Prostaglandin E2 [cytosol] + Bicarbonate [extracellular space]. Prostaglandin transport via bicarbonate countertransport, encoded by (Slco4a1) or (Slco2a1) or (Slco3a1) or (Slco1a4).
- Bicarbonate [cytosol] + Prostaglandin H2 [extracellular space] ⇌ Prostaglandin H2 [cytosol] + Bicarbonate [extracellular space]. Prostaglandin H2 transport, no gene assigned.
- Bicarbonate [cytosol] + Prostaglandin I2 [extracellular space] ⇌ Prostaglandin I2 [cytosol] + Bicarbonate [extracellular space]. Prostaglandin I2 transport, no gene assigned.
- Prostaglandin E2 [extracellular space] ⇌ Prostaglandin E2 [cytosol]. Prostaglandin uniport, encoded by (Slc22a2) or (Slc22a2) or (Slc22a1).
- ATP C10H12N5O13P3 [cytosol] + H2O [cytosol] + Prostaglandin E2 [cytosol] → ADP C10H12N5O10P2 [cytosol] + H+ [cytosol] + Phosphate [cytosol] + Prostaglandin E2 [extracellular space]. Prostaglandine E2 transport (ATP-dependent), encoded by Abcc4.
- ATP C10H12N5O13P3 [cytosol] + H2O [cytosol] + Prostaglandin E1 [cytosol] → ADP C10H12N5O10P2 [cytosol] + H+ [cytosol] + Phosphate [cytosol] + Prostaglandin E1 [extracellular space]. Prostaglandine E1 transport (ATP-dependent), encoded by Abcc4.
- Oxalate [cytosol] + 2 Chloride [extracellular space] → 2 Chloride [cytosol] + Oxalate [extracellular space]. Chloride transport via oxalate countertransport (2:1), encoded by (Slc26a6) or (Slc26a6) or (Slc26a6).
- Oxalate [cytosol] + 2 Sulfate [extracellular space] → 2 Sulfate [cytosol] + Oxalate [extracellular space]. Sulfate transport via oxalate countertransport (2:1), encoded by (Slc26a6) or (Slc26a6) or (Slc26a6).
- 2 Sodium [extracellular space] + Sulfate [extracellular space] ⇌ 2 Sodium [cytosol] + Sulfate [cytosol]. Sulfate transport via sodium symport, encoded by Slc13a4.
- 3 Sodium [extracellular space] + Sulfate [extracellular space] ⇌ 3 Sodium [cytosol] + Sulfate [cytosol]. Sulfate transport via sodium symport, encoded by Slc13a1.
- 2 Bicarbonate [cytosol] + Sulfate [extracellular space] → Sulfate [cytosol] + 2 Bicarbonate [extracellular space]. Sulfate transport via bicarbonate countertransport, encoded by (Slc26a7) or (Slc26a9) or (Slc26a2) or (Slc26a7) or (Slc26a8) or (Slc26a11) or (Slc26a1) or (Slc26a8) or (Slc26a1) or (Slc26a1) or (Slc26a9) or (Slc26a3).
- 2 I c [cytosol] + Chloride [extracellular space] → Chloride [cytosol] + 2 I c [extracellular space]. Chloride transport via iodide countertransport, encoded by Slc26a4.
- I c [extracellular space] ⇌ I c [cytosol]. Iodide uniport, encoded by Slc5a8.
- I c [extracellular space] + 2 Sodium [extracellular space] ⇌ I c [cytosol] + 2 Sodium [cytosol]. Na+ / iodide cotransport, encoded by Slc5a5.
- Hydroxide ion HO [cytosol] + 2 Chloride [extracellular space] → 2 Chloride [cytosol] + Hydroxide ion HO [extracellular space]. Chloride transport via hydroxide countertransport (2:1), encoded by (Slc26a6) or (Slc26a6) or (Slc26a6).
- Hydroxide ion HO [cytosol] + 5-Formyltetrahydrofolate [extracellular space] ⇌ 5-Formyltetrahydrofolate [cytosol] + Hydroxide ion HO [extracellular space]. 5-formyltetrahydrofolate transport via anion exchange, encoded by (Slc19a1) or (Slc19a1).
- Hydroxide ion HO [cytosol] + 5-Methyltetrahydrofolate [extracellular space] ⇌ 5-Methyltetrahydrofolate [cytosol] + Hydroxide ion HO [extracellular space]. 5-methyltetrahydrofolate transport via anion exchange, encoded by (Slc19a1) or (Slc19a1).
- Hydroxide ion HO [cytosol] + Folate [extracellular space] ⇌ Folate [cytosol] + Hydroxide ion HO [extracellular space]. Folate transport via anion exchange, encoded by (Slc19a1) or (Slc19a1).
- Hydroxide ion HO [cytosol] + 5,6,7,8-Tetrahydrofolate [extracellular space] ⇌ 5,6,7,8-Tetrahydrofolate [cytosol] + Hydroxide ion HO [extracellular space]. Tetrahydrofolate transport via anion exchange, encoded by (Slc19a1) or (Slc19a1).
- Hydroxide ion HO [cytosol] + Thiamin monophosphate [extracellular space] ⇌ Thiamin monophosphate [cytosol] + Hydroxide ion HO [extracellular space]. Thiamine monophosphate transport in via anion antiport, encoded by (Slc19a1) or (Slc19a1).
- Thiamin triphosphate C12H16N4O10P3S [cytosol] + 3 Hydroxide ion HO [extracellular space] → 3 Hydroxide ion HO [cytosol] + Thiamin triphosphate C12H16N4O10P3S [extracellular space]. Thiamine triphosphate transport in via anion antiport, encoded by (Slc19a1) or (Slc19a1).
- Chloride [extracellular space] + Sodium [extracellular space] → Chloride [cytosol] + Sodium [cytosol]. Na+-Cl- cotransport, encoded by Slc12a3.
- Potassium [cytosol] + asp-D(e) [extracellular space] + H+ [extracellular space] + 3 Sodium [extracellular space] → asp-D(c) [cytosol] + H+ [cytosol] + 3 Sodium [cytosol] + Potassium [extracellular space]. D-aspartate transport via Na, H symport and K antiport, encoded by (Slc1a6) or (Slc1a1) or (Slc1a3) or (Slc1a2) or (Slc1a7).
- ATP C10H12N5O13P3 [cytosol] + H2O [cytosol] + Potassium [extracellular space] → ADP C10H12N5O10P2 [cytosol] + Potassium [cytosol] + Phosphate [cytosol] + H+ [extracellular space]. H+/K+ gastric/non-gastric P-ATPase and ABC ATPase (EC 3.6.3.10, 3.6.3.12), encoded by Atp4a and Atp4b.
- Potassium [cytosol] + asp-L(e) [extracellular space] + H+ [extracellular space] + 3 Sodium [extracellular space] → asp-L(c) [cytosol] + H+ [cytosol] + 3 Sodium [cytosol] + Potassium [extracellular space]. L-aspartate transport via Na, H symport and K antiport, encoded by (Slc1a6) or (Slc1a1) or (Slc1a3) or (Slc1a2) or (Slc1a7).
- 4 Sodium [cytosol] + Calcium [extracellular space] + Potassium [extracellular space] ⇌ Calcium [cytosol] + Potassium [cytosol] + 4 Sodium [extracellular space]. Na+/Ca2+-K+ exchange, encoded by (Slc24a4) or (Slc24a3) or (Slc24a1) or (Slc24a4) or (Slc24a2) or (Slc24a4).
- ATP C10H12N5O13P3 [cytosol] + 2 Calcium [cytosol] + H2O [cytosol] → ADP C10H12N5O10P2 [cytosol] + Phosphate [cytosol] + 2 Calcium [extracellular space] + H+ [extracellular space]. CAATPS, encoded by (Atp2b3) or (Atp2b2) or (Atp2b1) or (Atp2b4).
- Calcium [cytosol] + 3 Sodium [extracellular space] ⇌ 3 Sodium [cytosol] + Calcium [extracellular space]. Calcium / sodium antiporter (1:3), reversible, encoded by (Slc8a3) or (Slc8a3) or (Slc8a3) or (Slc8a1) or (Slc8a3) or (Slc8a3) or (Slc8a2) or (Slc8a3).
- 4 Sodium [cytosol] + Calcium [extracellular space] + Ammonium [extracellular space] ⇌ Calcium [cytosol] + Ammonium [cytosol] + 4 Sodium [extracellular space]. Na+/Ca2+-NH4+ exchange, encoded by (Slc24a1) or (Slc24a2).
- Potassium [cytosol] + glu-L(e) [extracellular space] + H+ [extracellular space] + 3 Sodium [extracellular space] → glu-L(c) [cytosol] + H+ [cytosol] + 3 Sodium [cytosol] + Potassium [extracellular space]. Glutamate transport via Na, H symport and K antiport, encoded by (Slc1a6) or (Slc1a1) or (Slc1a3) or (Slc1a2) or (Slc1a7).
- glu-L(c) [cytosol] + Lcystin(e) [extracellular space] → Lcystin(c) [cytosol] + glu-L(e) [extracellular space]. L-cystine/L-glutamate exchanger, encoded by Slc7a11 and Slc3a2.
- 2 Potassium [cytosol] + 2 Sodium [extracellular space] + Serotonin [extracellular space] ⇌ 2 Sodium [cytosol] + Serotonin [cytosol] + 2 Potassium [extracellular space]. SRTNt6(2)r, encoded by Slc6a4.
- Serotonin [extracellular space] ⇌ Serotonin [cytosol]. Serotonin uniport, encoded by (Slc22a1) or (Slc22a2) or (Slc22a2).
- Glycine [cytosol] + ser-D(e) [extracellular space] ⇌ ser-D(c) [cytosol] + Glycine [extracellular space]. D-Serine/Glycine reversible exchange, encoded by (Slc7a10) and (Slc3a2).
- Glycine [cytosol] + thr-L(e) [extracellular space] ⇌ thr-L(c) [cytosol] + Glycine [extracellular space]. L-threonine/glycine reversible exchange, encoded by (Slc7a10) and (Slc3a2).
- H+ [cytosol] + 2 Sodium [extracellular space] + ser-L(e) [extracellular space] ⇌ 2 Sodium [cytosol] + ser-L(c) [cytosol] + H+ [extracellular space]. Serine transport (Na, H coupled), encoded by Slc38a5.
- ser-L(c) [cytosol] + Sodium [extracellular space] + thr-L(e) [extracellular space] → Sodium [cytosol] + thr-L(c) [cytosol] + ser-L(e) [extracellular space]. L-serine/L-threonine Na-dependent exchange (Thr-L in), encoded by (Slc1a4) or (Slc1a5).
- lys-L(c) [cytosol] + Sodium [extracellular space] + ser-L(e) [extracellular space] → Sodium [cytosol] + ser-L(c) [cytosol] + lys-L(e) [extracellular space]. Serine/Lysine Na-dependent exchange (Ser in), encoded by Slc7a7 and Slc3a1.
- lys-L(e) [extracellular space] + Sodium [extracellular space] → lys-L(c) [cytosol] + Sodium [cytosol]. L-lysine transport in via sodium symport, encoded by (Slc6a14) or (Slc22a5).
- lys-L(c) [cytosol] + arg-L(e) [extracellular space] → arg-L(c) [cytosol] + lys-L(e) [extracellular space]. Arginine/Lysine exchanger (Arg in), encoded by Slc7a6 and Slc3a2.
- lys-L(e) [extracellular space] → lys-L(c) [cytosol]. LYStiDF, encoded by (Slc7a1) or (Slc7a2) or (Slc38a4) or (Slc7a3).
- Sodium [extracellular space] + ser-L(e) [extracellular space] → Sodium [cytosol] + ser-L(c) [cytosol]. L-serine via sodium symport, encoded by (Slc38a1) or (Slc6a14) or (Slc38a2) or (Slc38a4).
- Sodium [extracellular space] + thr-L(e) [extracellular space] → Sodium [cytosol] + thr-L(c) [cytosol]. L-threonine  via sodium symport, encoded by (Slc6a14) or (Slc38a1) or (Slc38a2).
- asn-L(e) [extracellular space] + Sodium [extracellular space] → asn-L(c) [cytosol] + Sodium [cytosol]. L-asparagine transport in via sodium symport, encoded by (Slc38a1) or (Slc6a14) or (Slc38a2) or (Slc38a4).
- ala-L(e) [extracellular space] + Sodium [extracellular space] → ala-L(c) [cytosol] + Sodium [cytosol]. Alanine-Sodium symporter, encoded by (Slc38a2) or (Slc7a2) or (Slc6a14) or (Slc7a1) or (Slc38a1) or (Slc38a4) or (Slc7a3).
- Docosa-4,7,10,13,16-pentaenoic acid (n-6) [extracellular space] ⇌ Docosa-4,7,10,13,16-pentaenoic acid (n-6) [cytosol]. Fatty acid transport via diffusion, no gene assigned.
- Deoxycytidine [extracellular space] ⇌ Deoxycytidine [cytosol]. Deoxycytidine transport via diffusion, no gene assigned.
- Debrisoquine c [extracellular space] ⇌ Debrisoquine c [cytosol]. DEBRISOQUINEt, encoded by (Slc22a2) or (Slc22a2).
- Chenodeoxyglycocholate [extracellular space] ⇌ Chenodeoxyglycocholate [cytosol]. Bile acid intracellular transport, no gene assigned.
- Deoxyguanosine [extracellular space] ⇌ Deoxyguanosine [cytosol]. Deoyguanosine transport via diffusion, no gene assigned.
- Dehydroascorbate [extracellular space] ⇌ Dehydroascorbate [cytosol]. Dehydroascorbate transport (uniport), encoded by (Slc2a3) or (Slc2a1) or (Slc2a4).
- Dehydroepiandrosterone sulfate [endoplasmic reticulum] ⇌ Dehydroepiandrosterone sulfate [cytosol]. Dheas intracellular transport, no gene assigned.
- Digalactosylceramidesulfate [cytosol] ⇌ Digalactosylceramidesulfate [extracellular space]. Transport of Digalactosylceramidesulfate, no gene assigned.
- Deoxyinosine [extracellular space] ⇌ Deoxyinosine [cytosol]. Deoxyinosine transport via diffusion, no gene assigned.
- Dihomo-gamma-linolenic acid (n-6) [extracellular space] ⇌ Dihomo-gamma-linolenic acid (n-6) [cytosol]. Fatty acid transport via diffusion, no gene assigned.
- Dmantipyrine c [extracellular space] ⇌ Dmantipyrine c [cytosol]. Xenobiotic transport, no gene assigned.
- 2,6 dimethylheptanoyl carnitine [cytosol] ⇌ 2,6 dimethylheptanoyl carnitine [extracellular space]. 2,6 dimethylheptanoyl carnitine transport, no gene assigned.
- Dopamine 3-O-sulfate [cytosol] → Dopamine 3-O-sulfate [extracellular space]. Dopamine 3-0-sulfate transport (diffusion), no gene assigned.
- Deoxyribose C5H10O4 [extracellular space] ⇌ Deoxyribose C5H10O4 [cytosol]. Deoxyribose transport via diffusion, no gene assigned.
- Deoxyuridine [extracellular space] ⇌ Deoxyuridine [cytosol]. Deoxyuridine transport via diffusion, no gene assigned.
- 8,9 epxoy aflatoxin B1 [extracellular space] ⇌ 8,9 epxoy aflatoxin B1 [cytosol]. Xenobiotic transport, no gene assigned.
- Hydroxylated ebastine [extracellular space] ⇌ Hydroxylated ebastine [cytosol]. Xenobiotic transport, no gene assigned.
- Ebastine c [extracellular space] ⇌ Ebastine c [cytosol]. Xenobiotic transport, no gene assigned.
- Eicosatetranoic acid [extracellular space] ⇌ Eicosatetranoic acid [cytosol]. Fatty acid transport via diffusion, no gene assigned.
- Elaidic acid [extracellular space] ⇌ Elaidic acid [cytosol]. Fatty acid transport via diffusion, no gene assigned.
- ATP C10H12N5O13P3 [cytosol] + 17beta-estradiol 3-glucosiduronic acid [cytosol] + H2O [cytosol] → ADP C10H12N5O10P2 [cytosol] + H+ [cytosol] + Phosphate [cytosol] + 17beta-estradiol 3-glucosiduronic acid [extracellular space]. 17-beta-D-glucuronide transport (ATP-dependent), encoded by Abcc4.
- Estradiol c [extracellular space] ⇌ Estradiol c [cytosol]. Transport of Estradiol, no gene assigned.
- ATP C10H12N5O13P3 [cytosol] + 16-Glucuronide-estriol [cytosol] + H2O [cytosol] → ADP C10H12N5O10P2 [cytosol] + H+ [cytosol] + Phosphate [cytosol] + 16-Glucuronide-estriol [extracellular space]. Glucuronidated compound transport, encoded by Abcc1.
- ATP C10H12N5O13P3 [cytosol] + Estrone 3-glucosiduronic acid [cytosol] + H2O [cytosol] → ADP C10H12N5O10P2 [cytosol] + H+ [cytosol] + Phosphate [cytosol] + Estrone 3-glucosiduronic acid [extracellular space]. ABC transporter, encoded by (Abcc3) or (Abcc3) or (Abcc3).
- Estrone 3-sulfate [extracellular space] + 2 Sodium [extracellular space] → Estrone 3-sulfate [cytosol] + 2 Sodium [cytosol]. Estrone-3-sulfate transport via sodium cotransport, encoded by Slc10a1.
- Ethanol [extracellular space] ⇌ Ethanol [cytosol]. Ethanol reversible transport, no gene assigned.
- Fe2+ [extracellular space] → Fe2+ [cytosol]. Iron  II  transport, no gene assigned.
- D-Fructose [extracellular space] + Sodium [extracellular space] ⇌ D-Fructose [cytosol] + Sodium [cytosol]. D-fructose transport  via sodium cotransport, encoded by Slc5a9.
- III3Fuc-nLc6Cer [extracellular space] ⇌ III3Fuc-nLc6Cer [cytosol]. Blood group intracellular transport, no gene assigned.
- Lea glycolipid [extracellular space] ⇌ Lea glycolipid [cytosol]. Blood group intracellular transport, no gene assigned.
- (Gal)2 (GalNAc)1 (Glc)1 (GlcNAc)1 (LFuc)2 (Cer)1 [extracellular space] ⇌ (Gal)2 (GalNAc)1 (Glc)1 (GlcNAc)1 (LFuc)2 (Cer)1 [cytosol]. Blood group intracellular transport, no gene assigned.
- IV3-a-NeuAc,III3-a-Fuc-nLc4Cer [extracellular space] ⇌ IV3-a-NeuAc,III3-a-Fuc-nLc4Cer [cytosol]. Blood group intracellular transport, no gene assigned.
- IV3-a-Neu5Ac,III4-a-Fuc-Lc4Cer [extracellular space] ⇌ IV3-a-Neu5Ac,III4-a-Fuc-Lc4Cer [cytosol]. Blood group intracellular transport, no gene assigned.
- Ley glycolipid [extracellular space] ⇌ Ley glycolipid [cytosol]. Blood group intracellular transport, no gene assigned.
- V3Fuc,III3Fuc-nLc6Cer [extracellular space] ⇌ V3Fuc,III3Fuc-nLc6Cer [cytosol]. Blood group intracellular transport, no gene assigned.
- (Gal)4 (Glc)1 (GlcNAc)3 (LFuc)3 (Cer)1 [extracellular space] ⇌ (Gal)4 (Glc)1 (GlcNAc)3 (LFuc)3 (Cer)1 [cytosol]. Blood group intracellular transport, no gene assigned.
- (Gal)3 (Glc)1 (GlcNAc)2 (LFuc)3 (Cer)1 [extracellular space] ⇌ (Gal)3 (Glc)1 (GlcNAc)2 (LFuc)3 (Cer)1 [cytosol]. Blood group intracellular transport, no gene assigned.
- Leb glycolipid [extracellular space] ⇌ Leb glycolipid [cytosol]. Blood group intracellular transport, no gene assigned.
- Lacto-N-fucopentaosyl III ceramide [extracellular space] ⇌ Lacto-N-fucopentaosyl III ceramide [cytosol]. Blood group intracellular transport, no gene assigned.
- (Gal)3 (Glc)1 (GlcNAc)1 (LFuc)2 (Cer)1 [extracellular space] ⇌ (Gal)3 (Glc)1 (GlcNAc)1 (LFuc)2 (Cer)1 [cytosol]. Blood group intracellular transport, no gene assigned.
- Fucosyl galactosylgloboside (homo sapiens) [cytosol] ⇌ Fucosyl galactosylgloboside (homo sapiens) [extracellular space]. Transport of Fucosyl Galactosylgloboside, no gene assigned.
- Gal-GlcNAc-Gal globoside (homo sapiens) [cytosol] ⇌ Gal-GlcNAc-Gal globoside (homo sapiens) [extracellular space]. Transport of Gal-GlcNac-Gal Globoside, no gene assigned.
- (Gal)3 (Glc)1 (GlcNAc)1 (LFuc)1 (Cer)1 [extracellular space] ⇌ (Gal)3 (Glc)1 (GlcNAc)1 (LFuc)1 (Cer)1 [cytosol]. Blood group intracellular transport, no gene assigned.
- (Gal)4 (Glc)1 (GlcNAc)2 (LFuc)1 (Cer)1 [extracellular space] ⇌ (Gal)4 (Glc)1 (GlcNAc)2 (LFuc)1 (Cer)1 [cytosol]. Blood group intracellular transport, no gene assigned.
- (Gal)6 (Glc)1 (GlcNAc)3 (LFuc)2 (Cer)1 [extracellular space] ⇌ (Gal)6 (Glc)1 (GlcNAc)3 (LFuc)2 (Cer)1 [cytosol]. Blood group intracellular transport, no gene assigned.
- Gal-Gal-Gal-Gal-Gal-Glc-Cer (homo sapiens) [cytosol] ⇌ Gal-Gal-Gal-Gal-Gal-Glc-Cer (homo sapiens) [extracellular space]. Transport of Gal-Gal-Gal-Gal-Gal-Glc-Cer, no gene assigned.
- D-Galactose [extracellular space] ⇌ D-Galactose [cytosol]. Galactose transport (uniport), encoded by (Slc2a8) or (Slc2a1) or (Slc2a3) or (Slc2a2) or (Slc2a10).
- D-Galactose [extracellular space] + 2 H+ [extracellular space] ⇌ D-Galactose [cytosol] + 2 H+ [cytosol]. D-galactose transport  via proton symport, encoded by Slc5a1.
- D-Galactose [extracellular space] + Sodium [extracellular space] ⇌ D-Galactose [cytosol] + Sodium [cytosol]. Galactose transport via sodium symport, encoded by Slc5a9.
- D-Galactose [extracellular space] + 2 Sodium [extracellular space] ⇌ D-Galactose [cytosol] + 2 Sodium [cytosol]. Galactose transport via sodium symport, encoded by Slc5a1.
- D-Glucosamine [extracellular space] ⇌ D-Glucosamine [cytosol]. Glucosamine transport (uniport), encoded by (Slc2a1) or (Slc2a4) or (Slc2a2).
- Globoside (homo sapiens) [cytosol] ⇌ Globoside (homo sapiens) [extracellular space]. Globoside transport, no gene assigned.
- GD1beta (homo sapiens) [cytosol] ⇌ GD1beta (homo sapiens) [extracellular space]. Gd1b2 hs transport, no gene assigned.
- GD1c (homo sapiens) [cytosol] ⇌ GD1c (homo sapiens) [extracellular space]. Gd1c hs  transport, no gene assigned.
- Glycochenodeoxycholate [extracellular space] ⇌ Glycochenodeoxycholate [cytosol]. Bile acid intracellular transport, no gene assigned.
- glc-D(r) [endoplasmic reticulum] → glc-D(e) [extracellular space]. Glucose transport via membrane vesicle, no gene assigned.
- glc-D(e) [extracellular space] + 2 H+ [extracellular space] ⇌ glc-D(c) [cytosol] + 2 H+ [cytosol]. D-glucose transport in via proton symport, encoded by Slc5a1.
- glc-D(e) [extracellular space] + H+ [extracellular space] ⇌ glc-D(c) [cytosol] + H+ [cytosol]. GLCt2r, encoded by Slc5a2.
- glc-D(e) [extracellular space] + Sodium [extracellular space] ⇌ glc-D(c) [cytosol] + Sodium [cytosol]. Glucose transport via sodium symport, encoded by (Slc5a9) or (Slc5a12) or (Slc5a3) or (Slc5a10) or (Slc5a2).
- glc-D(e) [extracellular space] + 2 Sodium [extracellular space] ⇌ glc-D(c) [cytosol] + 2 Sodium [cytosol]. Glucose transport via sodium symport, encoded by Slc5a1.
- Glycine betaine [extracellular space] + 2 Sodium [extracellular space] ⇌ Glycine betaine [cytosol] + 2 Sodium [cytosol]. GLYBt4(2)r, encoded by Slc6a12.
- (S)-Glycerate [cytosol] → (S)-Glycerate [extracellular space]. GLYC-St, no gene assigned.
- Glycerol [cytosol] ⇌ Glycerol [extracellular space]. Glycerol transport via channel, no gene assigned.
- GP1c alpha (homo sapiens) [cytosol] ⇌ GP1c alpha (homo sapiens) [extracellular space]. Gp1calpha hs transport, no gene assigned.
- GP1c (homo sapiens) [cytosol] ⇌ GP1c (homo sapiens) [extracellular space]. Gp1c hs transport, no gene assigned.
- GQ1balpha (homo sapiens) [cytosol] ⇌ GQ1balpha (homo sapiens) [extracellular space]. Gq1balpha hs transport, no gene assigned.
- GQ1b (homo sapiens) [cytosol] ⇌ GQ1b (homo sapiens) [extracellular space]. Gq1b hs transport, no gene assigned.
- Guanosine [extracellular space] ⇌ Guanosine [cytosol]. Guanosine facilated transport in cytosol, encoded by (Slc29a2) or (Slc29a1).
- Guanosine [extracellular space] + Sodium [extracellular space] → Guanosine [cytosol] + Sodium [cytosol]. Guanosine transport in via sodium symport, encoded by (Slc28a2) or (Slc28a3).
- Guanosine [extracellular space] + 2 Sodium [extracellular space] → Guanosine [cytosol] + 2 Sodium [cytosol]. Guanosine transport in via sodium (1:2) symport, encoded by Slc28a3.
- GT1a (homo sapiens) [cytosol] ⇌ GT1a (homo sapiens) [extracellular space]. Gt1a hs transport, no gene assigned.
- Guanine [extracellular space] ⇌ Guanine [cytosol]. Guanine transport, encoded by Slc29a2.
- Hydrogen peroxide [extracellular space] ⇌ Hydrogen peroxide [cytosol]. Hydrogen peroxide transport via diffusion, no gene assigned.
- H2O [extracellular space] ⇌ H2O [cytosol]. H2O transport via diffusion, encoded by Slc5a1.
- Umbelliferone; 7-Hydroxy-2H-1-Benzopyran-2-one [extracellular space] ⇌ Umbelliferone; 7-Hydroxy-2H-1-Benzopyran-2-one [cytosol]. Xenobiotic transport, no gene assigned.
- Hexadecenoate (n-C16:1) [extracellular space] ⇌ Hexadecenoate (n-C16:1) [cytosol]. HDCEAtr, no gene assigned.
- 4,17 dihydroxy estradiol [cytosol] ⇌ 4,17 dihydroxy estradiol [extracellular space]. Hydroxylated estrogen derivative transport, no gene assigned.
- Hexacosanoate n C260 C26H51O2 [extracellular space] ⇌ Hexacosanoate n C260 C26H51O2 [cytosol]. Fatty acid transport via diffusion, no gene assigned.
- his-L(e) [extracellular space] + Sodium [extracellular space] → his-L(c) [cytosol] + Sodium [cytosol]. L-histidine transport in via sodium symport, encoded by (Slc6a14) or (Slc38a2).
- H+ [cytosol] + his-L(e) [extracellular space] + 2 Sodium [extracellular space] ⇌ his-L(c) [cytosol] + 2 Sodium [cytosol] + H+ [extracellular space]. Histidine transport (Na, H coupled), encoded by Slc38a3.
- his-L(e) [extracellular space] → his-L(c) [cytosol]. L-histidine transport via diffusion (extracellular to cytosol), encoded by Slc38a4.
- hom-L(e) [extracellular space] + Sodium [extracellular space] → hom-L(c) [cytosol] + Sodium [cytosol]. L-homoserine via sodium symport, encoded by (Slc7a1) or (Slc7a3) or (Slc7a2).
- 4-Hydroxyphenylacetate [cytosol] ⇌ 4-Hydroxyphenylacetate [extracellular space]. Hydroxyphenylacetate transport via diffusion, no gene assigned.
- Heptadecanoate C170 C17H33O2 [extracellular space] ⇌ Heptadecanoate C170 C17H33O2 [cytosol]. Fatty acid transport via diffusion, no gene assigned.
- Heparan sulfate proteoglycan [Golgi apparatus] → Heparan sulfate proteoglycan [extracellular space]. Heparan sulfate transport, golgi to extracellular, no gene assigned.
- Hydroxylated taxol [extracellular space] ⇌ Hydroxylated taxol [cytosol]. Xenobiotic transport, no gene assigned.
- Hypoxanthine [extracellular space] ⇌ Hypoxanthine [cytosol]. Hypoxanthine transport, encoded by Slc29a2.
- ile-L(e) [extracellular space] + Sodium [extracellular space] → ile-L(c) [cytosol] + Sodium [cytosol]. L-isoleucine transport in via sodium symport, encoded by Slc6a14.
- ile-L(e) [extracellular space] ⇌ ile-L(c) [cytosol]. L-isoleucine transport via diffusion (extracellular to cytosol), encoded by (Slc43a1) or (Slc43a2).
- H+ [extracellular space] + Myo-Inositol [extracellular space] ⇌ H+ [cytosol] + Myo-Inositol [cytosol]. INSTt2r, encoded by Slc2a13.
- Myo-Inositol [extracellular space] + Sodium [extracellular space] ⇌ Myo-Inositol [cytosol] + Sodium [cytosol]. Inositol transport via sodium symport, encoded by Slc5a3.
- Myo-Inositol [extracellular space] + 2 Sodium [extracellular space] ⇌ Myo-Inositol [cytosol] + 2 Sodium [cytosol]. Inositol transport via sodium symport, encoded by Slc5a11.
- Inosine [extracellular space] ⇌ Inosine [cytosol]. Inosine transport (diffusion), encoded by (Slc29a2) or (Slc29a1).
- Inosine [extracellular space] + Sodium [extracellular space] → Inosine [cytosol] + Sodium [cytosol]. Inosine transport in via sodium symport, encoded by (Slc28a2) or (Slc28a3).
- Inosine [extracellular space] + 2 Sodium [extracellular space] → Inosine [cytosol] + 2 Sodium [cytosol]. Inosine transport in via sodium (1:2) symport, encoded by Slc28a3.
- Keratan sulfate II (core 2-linked) [Golgi apparatus] → Keratan sulfate II (core 2-linked) [extracellular space]. Keratan sulfate II (core2) transport, golgi to extracellular, no gene assigned.
- Keratan sulfate II (core 4-linked) [Golgi apparatus] → Keratan sulfate II (core 4-linked) [extracellular space]. Keratan sulfate II (core4) transport, golgi to extracellular, no gene assigned.
- Keratan sulfate I [Golgi apparatus] → Keratan sulfate I [extracellular space]. Keratan sulfate I transport, golgi to extracellular, no gene assigned.
- H+ [extracellular space] + lac-L(e) [extracellular space] ⇌ H+ [cytosol] + lac-L(c) [cytosol]. L-LACt2r, encoded by (Slc16a7) or (Slc16a8) or (Slc16a1) or (Slc16a3).
- lac-L(e) [extracellular space] + Sodium [extracellular space] ⇌ lac-L(c) [cytosol] + Sodium [cytosol]. L-LACt4r, no gene assigned.
- Lactose C12H22O11 [Golgi apparatus] → Lactose C12H22O11 [extracellular space]. Lactose transport from Golgi to extracellular (via vesicle), no gene assigned.
- Leukotriene A4 cytosol [extracellular space] ⇌ Leukotriene A4 cytosol [cytosol]. Leukotriene A4 transmembrane (homo sapiens) transport, no gene assigned.
- Leukotriene B4(1-) [extracellular space] ⇌ Leukotriene B4(1-) [cytosol]. Leukotriene B4 transmembrane (homo sapiens) transport, no gene assigned.
- Leukotriene D4 ER [extracellular space] ⇌ Leukotriene D4 ER [cytosol]. Leukotriene D4 transport, no gene assigned.
- Leukotriene E4 cytosol [extracellular space] ⇌ Leukotriene E4 cytosol [cytosol]. Leukotriene E4 transport, no gene assigned.
- Leukotriene F4 cytosol [extracellular space] ⇌ Leukotriene F4 cytosol [cytosol]. Leukotriene F4 transport, no gene assigned.
- Limnen c [extracellular space] ⇌ Limnen c [cytosol]. Xenobiotic transport, no gene assigned.
- ATP C10H12N5O13P3 [cytosol] + H2O [cytosol] + Lipoate [extracellular space] + 2 Sodium [extracellular space] → ADP C10H12N5O10P2 [cytosol] + H+ [cytosol] + Lipoate [cytosol] + 2 Sodium [cytosol] + Phosphate [cytosol]. Lipoate transport via sodium symport, encoded by Slc5a6.
- Linoelaidic acid (all trans C18:2) [extracellular space] ⇌ Linoelaidic acid (all trans C18:2) [cytosol]. Fatty acid transport via diffusion, no gene assigned.
- Linoleic acid (all cis C18:2) n-6 [extracellular space] ⇌ Linoleic acid (all cis C18:2) n-6 [cytosol]. Linoleic acid (n-C18:2) transport in via diffusion, no gene assigned.
- Alpha-Linolenic acid, C18:3, n-3 [extracellular space] ⇌ Alpha-Linolenic acid, C18:3, n-3 [cytosol]. Fatty acid transport via diffusion, no gene assigned.
- Gamma-linolenic acid [extracellular space] ⇌ Gamma-linolenic acid [cytosol]. Fatty acid transport via diffusion, no gene assigned.
- Lysophosphatidylcholine (homo sapiens) [extracellular space] ⇌ Lysophosphatidylcholine (homo sapiens) [cytosol]. Lysophosphatidylcholine Transport, no gene assigned.